Serratia_marcescens_subsp__marcescens_ATCC_13880_SEED_model (auz107/DS_Lab), a genome-scale metabolic model of Serratia marcescens: subsystems with one or two reactions
The model file names no subsystems; reactions are grouped by the subsystem or pathway that their identifiers have in BiGG, VMH, KEGG or MetaCyc, so a group may be only a fragment of its pathway.

Lipoic acid metabolism
1. ATP:lipoate adenylyltransferase, EC 2.7.7.63
   H+ + ATP + Lipoate ⇌ Lipoyl-AMP + PPi  (cytosol_0)
   Genes: kb|g.242798.CDS.534 or kb|g.242798.CDS.3202

Polycyclic aromatic hydrocarbon degradation
1. rxn03906, EC 1.14.13.1
   2 H+ + NADH + 1-Hydroxy-2-naphthoate + O2 → H2O + CO2 + NAD + 1,2-Naphthalenediol  (cytosol_0)
   Genes: kb|g.242798.CDS.3145 or kb|g.242798.CDS.4736

spermine and spermidine degradation I
1. Spermidine acetyltransferase, EC 2.3.1.57
   Spermidine + Acetyl-CoA → H+ + N1-Acetylspermidine + CoA  (cytosol_0)
   Genes: kb|g.242798.CDS.2386

Synthesis and degradation of ketone bodies
1. 3 Hydroxybutanoate NAD oxidoreductase, EC 1.1.1.30
   NAD + (R)-3-Hydroxybutanoate ⇌ H+ + NADH + Acetoacetate  (cytosol_0)
   Genes: kb|g.242798.CDS.395 or kb|g.242798.CDS.4302
2. Succinyl-CoA:3-oxo-acid CoA-transferase, EC 2.8.3.5
   Succinyl-CoA + Acetoacetate ⇌ Succinate + Acetoacetyl-CoA  (cytosol_0)
   Genes: kb|g.242798.CDS.720 or kb|g.242798.CDS.854

arsenic detoxification (mammals)
1. arsenite transporter via uniport
   Arsenite [cytosol_0] ⇌ Arsenite [extracellular_0]
   Genes: kb|g.242798.CDS.2576 or kb|g.242798.CDS.4284

Butanoate metabolism
1. Malate NAD oxidoreductase decarboxylating, EC 1.1.1.83
   D-Malate + NAD → Pyruvate + CO2 + NADH  (cytosol_0)
   Genes: kb|g.242798.CDS.1604 and kb|g.242798.CDS.1604
2. Acetoacetate:CoA ligase (AMP-forming), EC 6.2.1.16
   H+ + ATP + Acetoacetate + CoA → AMP + PPi + Acetoacetyl-CoA  (cytosol_0)
   Genes: (kb|g.242798.CDS.468 or kb|g.242798.CDS.3594) and unknown gene

pentose phosphate pathway (oxidative branch) I
1. D-Glucose-6-phosphate:NADP+ 1-oxoreductase, EC 1.1.1.49
   NADP + D-glucose-6-phosphate ⇌ H+ + 6-phospho-D-glucono-1-5-lactone + NADPH  (cytosol_0)
   Genes: kb|g.242798.CDS.3038

S-adenosyl-L-methionine cycle I
1. S-(5-deoxy-D-ribos-5-yl)-L-homocysteine homocysteine-lyase, EC 4.4.1.21
   S-Ribosylhomocysteine → 4-5-dihydroxy-2-3-pentanedione + Homocysteine  (cytosol_0)
   Genes: kb|g.242798.CDS.885

superoxide radicals degradation
1. Superoxide:superoxide oxidoreductase, EC 1.15.1.1
   2 O2- → H2O2 + O2  (cytosol_0)
   Genes: kb|g.242798.CDS.128 or kb|g.242798.CDS.3036 or kb|g.242798.CDS.3262

trehalose biosynthesis I
1. UDPglucose:D-glucose-6-phosphate 1-alpha-D-glucosyltransferase, EC 2.4.1.15
   UDP-glucose + D-glucose-6-phosphate ⇌ Trehalose 6-phosphate + UDP  (cytosol_0)
   Genes: kb|g.242798.CDS.711

Aminobenzoate degradation
1. 4-Nitrophenyl phosphate phosphohydrolase, EC 3.1.3.41
   4-Nitrophenyl phosphate + H2O → PNP + H+ + Phosphate  (cytosol_0)
   Genes: kb|g.242798.CDS.1142 or kb|g.242798.CDS.4512
2. Acylamide aminohydrolase, EC 3.5.1.4
   H2O + Benzamide → NH3 + Benzoate  (cytosol_0)
   Genes: kb|g.242798.CDS.423

Selenocompound metabolism
1. ATP:selenide, water phosphotransferase, EC 2.7.9.3
   ATP + H2O + Selenide ⇌ 2 H+ + AMP + Phosphate + Selenophosphate  (cytosol_0)
   Genes: kb|g.242798.CDS.3768

Biosynthesis of siderophore group nonribosomal peptides
1. Isochorismate pyruvate-hydrolase, EC 3.3.2.1
   Isochorismate + H2O → Pyruvate + 2,3-Dihydroxy-2,3-dihydrobenzoate  (cytosol_0)
   Genes: kb|g.242798.CDS.4191 or kb|g.242798.CDS.541
2. 2,3-dihydro-2,3-dihydroxybenzoate:NAD+ oxidoreductase, EC 1.3.1.28
   2,3-Dihydroxy-2,3-dihydrobenzoate + NAD → 2,3-Dihydroxybenzoate + H+ + NADH  (cytosol_0)
   Genes: kb|g.242798.CDS.2892

D-Alanine metabolism
1. L-Alanine racemase, EC 5.1.1.1
   L-Alanine ⇌ D-Alanine  (cytosol_0)
   Genes: kb|g.242798.CDS.1252 or kb|g.242798.CDS.2925
2. D-AlanineD-Alanine ligase (ADP-forming), EC 6.3.2.4
   ATP + 2 D-Alanine → H+ + Phosphate + Ala-Ala + ADP  (cytosol_0)
   Genes: kb|g.242798.CDS.879 or kb|g.242798.CDS.4641

TCA cycle VII (acetate-producers)
1. Malate dehydrogenase (ubiquinone 8 as acceptor), EC 1.1.99.16
   L-Malate + Ubiquinone-8 → Ubiquinol-8 + Oxaloacetate  (cytosol_0)
   Genes: kb|g.242798.CDS.4402

Dioxin degradation
1. salicylate,NADH:oxygen oxidoreductase (1-hydroxylating,, EC 1.14.13.1
   SALC + 2 H+ + NADH + O2 → NAD + Catechol + H2O + CO2  (cytosol_0)
   Genes: kb|g.242798.CDS.3145 or kb|g.242798.CDS.4736

glycerol degradation I
1. glycerol transport in/out via diffusion reversible
   Glycerol [cytosol_0] ⇌ Glycerol [extracellular_0]
   Genes: kb|g.242798.CDS.1440

ophiobolin F biosynthesis
1. GGTT, EC 2.5.1.81
   Isopentenyldiphosphate + Geranylgeranyl diphosphate → pendp + PPi  (cytosol_0)
   Genes: kb|g.242798.CDS.766 or kb|g.242798.CDS.4269

L-valine degradation I
1. 2-Methylpropanoyl-CoA:(acceptor) 2,3-oxidoreductase, EC 1.3.99.12
   Methacrylyl-CoA + FADH2 → FAD + Isobutyryl-CoA  (cytosol_0)
   Genes: kb|g.242798.CDS.4718

Phosphonate and phosphinate metabolism
1. (2-Aminoethyl)phosphonate:pyruvate aminotransferase, EC 2.6.1.37
   Pyruvate + Ciliatine ⇌ Phosphonoacetaldehyde + L-Alanine  (cytosol_0)
   Genes: kb|g.242798.CDS.3180
2. 2-Phosphonoacetaldehyde phosphonohydrolase, EC 3.11.1.1
   H2O + Phosphonoacetaldehyde → Phosphate + Acetaldehyde  (cytosol_0)
   Genes: kb|g.242798.CDS.3303

superpathway of (Kdo)2-lipid A biosynthesis
1. D-Arabinose-5-phosphate ketol-isomerase, EC 5.3.1.13
   D-Arabinose5-phosphate ⇌ D-Ribulose5-phosphate  (cytosol_0)
   Genes: kb|g.242798.CDS.1752

superpathway of phospholipid biosynthesis I (bacteria)
1. stearoyl-glycerol-3-phosphate O-acyltransferase, EC 2.3.1.15
   Glycerol-3-phosphate + strcoa → 1-octadecanoyl-sn-glycerol 3-phosphate + CoA  (cytosol_0)
   Genes: (kb|g.242798.CDS.1299 and kb|g.242798.CDS.3246) or kb|g.242798.CDS.1070

Carbon fixation in photosynthetic organisms
1. D-Fructose 6-phosphate:D-glyceraldehyde-3-phosphate glycolaldehyde, EC 2.2.1.1
   Glyceraldehyde3-phosphate + D-fructose-6-phosphate ⇌ D-Erythrose4-phosphate + D-Xylulose5-phosphate  (cytosol_0)
   Genes: kb|g.242798.CDS.2251 or kb|g.242798.CDS.2358
2. Sedoheptulose 1,7-bisphosphate D-glyceraldehyde-3-phosphate-lyase, EC 4.1.2.13
   Sedoheptulose 1,7-bisphosphate ⇌ D-Erythrose4-phosphate + Glycerone-phosphate  (cytosol_0)
   Genes: kb|g.242798.CDS.1370 or kb|g.242798.CDS.2710

glycerol degradation V
1. Phosphoenolpyruvate:glycerone phosphotransferase, EC 2.7.1.121
   Phosphoenolpyruvate + Glycerone ⇌ Pyruvate + Glycerone-phosphate  (cytosol_0)
   Genes: kb|g.242798.CDS.1882 or kb|g.242798.CDS.1882 or kb|g.242798.CDS.1733 or kb|g.242798.CDS.1882 or kb|g.242798.CDS.1038 or kb|g.242798.CDS.1882

ATP biosynthesis
1. ATP synthase (four protons for one ATP), EC 3.6.3.14
   4 H+ [extracellular_0] + Phosphate [cytosol_0] + ADP [cytosol_0] ⇌ ATP [cytosol_0] + 3 H+ [cytosol_0] + H2O [cytosol_0]
   Genes: unknown genes and kb|g.242798.CDS.869 and unknown gene and kb|g.242798.CDS.674 and kb|g.242798.CDS.482 and kb|g.242798.CDS.76 and unknown gene and kb|g.242798.CDS.366

sedoheptulose bisphosphate bypass
1. ATP:Sedoheptulose 7-phosphate 1-phosphotransferase, EC 2.7.1.11
   Sedoheptulose7-phosphate + ATP ⇌ ADP + Sedoheptulose 1,7-bisphosphate  (cytosol_0)
   Genes: kb|g.242798.CDS.1270

superpathway of methylglyoxal degradation
1. D-lactate dehydrogenase, EC 1.1.2.4
   Ubiquinone-8 + D-Lactate → Ubiquinol-8 + Pyruvate  (cytosol_0)
   Genes: kb|g.242798.CDS.4213 or kb|g.242798.CDS.2928

long-chain fatty acid activation
1. fatty-acid--CoA ligase (octadecanoate), EC 6.2.1.3
   ocdca + H+ + ATP + CoA → AMP + PPi + strcoa  (cytosol_0)
   Genes: kb|g.242798.CDS.468 or kb|g.242798.CDS.3594
2. fatty-acid--CoA ligase (tetradecanoate), EC 6.2.1.3
   H+ + ATP + Myristic acid + CoA → Myristoyl-CoA + AMP + PPi  (cytosol_0)
   Genes: kb|g.242798.CDS.468 or kb|g.242798.CDS.3594

Butirosin and neomycin biosynthesis
1. FMNH2:NADP+ oxidoreductase, EC 1.5.1.29
   H+ + FMN + NADPH → NADP + FMNH2  (cytosol_0)
   Genes: kb|g.242798.CDS.4544
2. FMNH2:NAD+ oxidoreductase, EC 1.5.1.29
   H+ + NADH + FMN → FMNH2 + NAD  (cytosol_0)
   Genes: kb|g.242798.CDS.4544

aerobic respiration I (cytochrome c)
1. NADH dehydrogenase (ubiquinone-8 ), EC 1.6.5.3
   H+ + Ubiquinone-8 + NADH → Ubiquinol-8 + NAD  (cytosol_0)
   Genes: kb|g.242798.CDS.3673 or kb|g.242798.CDS.2719
2. succinate dehydrogenase (irreversible), EC 1.3.99.1
   Succinate + Ubiquinone-8 ⇌ Ubiquinol-8 + Fumarate  (cytosol_0)
   Genes: ((kb|g.242798.CDS.183 or kb|g.242798.CDS.4165) and (kb|g.242798.CDS.300 or kb|g.242798.CDS.4286)) or (kb|g.242798.CDS.228 and kb|g.242798.CDS.4662 and unknown gene and kb|g.242798.CDS.4744 and kb|g.242798.CDS.108 and unknown gene) or (kb|g.242798.CDS.300 or kb|g.242798.CDS.4286)

glycerol-3-phosphate to cytochrome bo oxidase electron transfer
1. glycerol-3-phosphate dehydrogenase (ubiquinone-8), EC 1.1.99.5
   Glycerol-3-phosphate + Ubiquinone-8 → Ubiquinol-8 + Glycerone-phosphate  (cytosol_0)
   Genes: (kb|g.242798.CDS.398 and kb|g.242798.CDS.13) or kb|g.242798.CDS.1413
2. glycerol-3-phosphate dehydrogenase (demethylmenaquinone-8), EC 1.1.99.5
   Glycerol-3-phosphate + 2-Demethylmenaquinone 8 → 2-Demethylmenaquinol 8 + Glycerone-phosphate  (cytosol_0)
   Genes: (kb|g.242798.CDS.398 and kb|g.242798.CDS.13) or kb|g.242798.CDS.1413

Cyanoamino acid metabolism
1. (5-Glutamyl)-peptide:amino-acid 5-glutamyltransferase, EC 2.3.2.2
   L-3-Cyanoalanine + L-Glutamate ⇌ H2O + gamma-Glutamyl-beta-cyanoalanine  (cytosol_0)
   Genes: kb|g.242798.CDS.3528 or kb|g.242798.CDS.4198

pyruvate to cytochrome bo oxidase electron transfer
1. pyruvate oxidase, EC 1.2.2.2
   Pyruvate + H2O + Ubiquinone-8 → Ubiquinol-8 + CO2 + Acetate  (cytosol_0)
   Genes: kb|g.242798.CDS.4639

superpathway of purine nucleotides de novo biosynthesis II
1. glycinamide ribonucleotide transformylase, EC 2.1.2.-
   ATP + GAR + Formate → H+ + Phosphate + ADP + N-Formyl-GAR  (cytosol_0)
   Genes: kb|g.242798.CDS.2102

superpathway of histidine, purine, and pyrimidine biosynthesis
1. dihydoorotic acid dehydrogenase (quinone8), EC 1.3.3.1
   Ubiquinone-8 + S-Dihydroorotate → Ubiquinol-8 + Orotate  (cytosol_0)
   Genes: kb|g.242798.CDS.4666

Lipid A-core biosynthesis (E. coli K-12)
1. heptosyltransferase I (LPS core synthesis), EC 2.4.1.-
   kdo2-lipid a + ADP-L-glycero-D-manno-heptose ⇌ heptosyl-kdo2-lipidA + ADP  (cytosol_0)
   Genes: kb|g.242798.CDS.1765
2. heptosyltransferase II (LPS core synthesis), EC 2.4.1.-
   heptosyl-kdo2-lipidA + ADP-L-glycero-D-manno-heptose ⇌ ADP + heptosyl-heptosyl-kdo2-lipidA  (cytosol_0)
   Genes: kb|g.242798.CDS.1598 or kb|g.242798.CDS.1808 or kb|g.242798.CDS.1917

Polyketide sugar unit biosynthesis
1. dTDP-4-amino-4,6-dideoxy-D-glucose:2-oxoglutarate aminotransferase, EC 2.6.1.33
   dTDP-4-amino-4,6-dideoxy-D-glucose + 2-Oxoglutarate ⇌ dTDP-4-oxo-6-deoxy-D-glucose + L-Glutamate  (cytosol_0)
   Genes: kb|g.242798.CDS.629 or kb|g.242798.CDS.209

enterobacterial common antigen biosynthesis
1. UDP-N-acetylglucosamine:undecaprenylphosphate N-acetylglucosamine -1-phosphate transferase, EC 2.7.8.33
   UDP-N-acetylglucosamine + Undecaprenylphosphate ⇌ UMP + Undecaprenyl diphospho N-acetyl-glucosamine  (cytosol_0)
   Genes: kb|g.242798.CDS.161 or kb|g.242798.CDS.2637

rubber biosynthesis
1. Farnesyl diphosphate:Isopentenyl diphosphate farnesyl transferase, EC 2.5.1.-
   Isopentenyldiphosphate + Farnesyldiphosphate → PPi + trans,trans,cis-Geranylgeranyl diphosphate  (cytosol_0)
   Genes: kb|g.242798.CDS.1295

Carbon fixation pathways in prokaryotes
1. Succinate:(acceptor) oxidoreductase, EC 1.3.99.1
   FADH2 + Fumarate → Succinate + FAD  (cytosol_0)
   Genes: kb|g.242798.CDS.4744 or ((kb|g.242798.CDS.183 or kb|g.242798.CDS.4165) and unknown gene and (kb|g.242798.CDS.300 or kb|g.242798.CDS.4286)) or kb|g.242798.CDS.228 or kb|g.242798.CDS.4662 or kb|g.242798.CDS.108

(aminomethyl)phosphonate degradation
1. Pyrophosphate phosphohydrolase, EC 3.6.1.1
   H2O + PPi → 2 H+ + 2 Phosphate  (cytosol_0)
   Genes: kb|g.242798.CDS.3122 or kb|g.242798.CDS.3

Styrene degradation
1. AMID5, EC 3.5.1.4
   H2O + Acrylamide → NH3 + Acrylate  (cytosol_0)
   Genes: kb|g.242798.CDS.423

aminopropanol phosphate biosynthesis II
1. L-2-amino-3-oxobutanoate decarboxylation (spontaneous)
   L-2-Amino-acetoacetate + H+ → Aminoacetone + CO2  (cytosol_0)
   Genes: unknown gene

Tropane, piperidine and pyridine alkaloid biosynthesis
1. 2-Aminoadipate 6-semialdehyde, EC 1.4.1.18
   2-Aminoadipate 6-semialdehyde → delta1-Piperideine-6-L-carboxylate + H+ + H2O  (cytosol_0)
   Genes: unknown gene

L-leucine degradation I
1. 4-Methyl-2-oxopentanoate:NAD+ oxidoreductase, EC 1.2.1.25
   NAD + 4MOP + CoA → Isovaleryl-CoA + CO2 + NADH  (cytosol_0)
   Genes: unknown gene

L-lysine biosynthesis I
1. L-Aspartate-4-semialdehyde hydro-lyase (adding pyruvate and, EC 4.2.1.52
   L-Aspartate4-semialdehyde + Pyruvate → Dihydrodipicolinate + H+ + 2 H2O  (cytosol_0)
   Genes: unknown gene